One subsystem of AGORA2 Helicobacter pylori Hp A 14, a genome-scale metabolic model of Helicobacter pylori Hp A 14, version 2.01: 4 reactions and 2 genes.
Reactions are grouped by the subsystem they have in other AGORA2 strains.

- D-Glucose 1-phosphate + GTP + H+ -> GDP-glucose + Diphosphate in the cytoplasm. GTP:alpha-D-glucose-1-phosphate guanylyltransferase, encoded by AYS46_RS00965.
- dTTP + D-Glucose 1-phosphate + H+ -> dTDP-glucose(2-) + Diphosphate in the cytoplasm. Glucose-1-Phosphate Thymidylyltransferase (EC 2.7.7.24), no gene assigned. MetaNetX MNXR69063.
- dTDP-glucose(2-) -> dTDP-4-dehydro-6-deoxy-alpha-D-glucose(2-) + H2O in the cytoplasm. DTDPglucose 4, 6-Dehydratase (EC 4.2.1.46), no gene assigned. MetaNetX MNXR5009.
- L-glutamate + UDP-4-ketopentose <-> 2-Oxoglutarate + UDP-4-amino-4-deoxy-L-arabinose in the cytoplasm. UDP-4-amino-4-deoxy-L-arabinose--oxoglutarate aminotransferase, encoded by WP_001885878.1.

Genes: AYS46_RS00965, WP_001885878.1

Subsystem: Nucleotide sugar metabolism